One subsystem of Model Exported from COBRA Toolbox (SystemsBioinformatics/pub-data), a genome-scale metabolic model of Lactiplantibacillus plantarum WCFS1: 11 reactions and 12 genes.
The model file names no subsystems; reactions are grouped by the subsystem or pathway that their identifiers have in BiGG, VMH, KEGG or MetaCyc, so a group may be only a fragment of its pathway.

- H2O + S Ribosyl L homocysteine → L Homocysteine + D Ribose in the cytosol. ribosylhomocysteinase (EC 4.4.1.21), no gene assigned. Closed in the default model.
- N2 Acetyl L ornithine + H2O → Acetate + L Ornithine in the cytosol. acetylornithine deacetylase (EC 3.5.1.14, 3.5.1.16), encoded by COBRAProtein115 [lp_0488].
- Carbamoyl phosphate + L Ornithine ⇌ L Citrulline + H + Phosphate in the cytosol. ornithine carbamoyltransferase (EC 2.1.3.3), encoded by COBRAProtein251 [lp_0532].
- N2 Acetyl L ornithine + L Glutamate ⇌ N Acetyl L glutamate + L Ornithine in the cytosol. ornithine transacetylase (EC 2.3.1.35), encoded by COBRAProtein409 [lp_0529].
- H2O + H + 1 5 Phosphoribosyl AMP → 1 5 Phosphoribosyl 5 5 phosphoribosylamino methylideneaminoimidazole 4 carboxamide in the cytosol. phosphoribosyl AMP cyclohydrolase (EC 3.5.4.19), encoded by COBRAProtein124 [lp_2553].
- N Formyl L methionine + H2O → Formate + L Methionine in the cytosol. formylmethionine deformylase (EC 3.5.1.31), encoded by COBRAProtein600 [lp_2935] or COBRAProtein599 [lp_2155].
- Acetyl CoA + H2O + 2 3 4 5 Tetrahydrodipicolinate ⇌ N Acetyl L 2 amino 6 oxopimelate + CoA in the cytosol. apolipoprotein N acyl transferase (EC 2.3.1.-, 2.3.1.89), encoded by COBRAProtein269 [lp_2264].
- 3 Hydroxy 2 methylpropanoate + NAD+ → 2 Methyl 3 oxopropanoate + H + Nicotinamide adenine dinucleotide reduced in the cytosol. 3 hydroxyisobutyrate dehydrogenase, encoded by COBRAProtein584 [lp_2548].
- L Glutamine + 5 5 phospho 1 deoxyribulos 1 ylamino methylideneamino 1 5 phosphoribosyl imidazole 4 carboxamide → 5 Amino 1 5 Phospho D ribosyl imidazole 4 carboxamide + D erythro 1 Imidazol 4 yl glycerol 3 phosphate + L Glutamate + 2 H in the cytosol. Imidazole glycerol 3 phosphate synthase (EC 2.4.2.-, 4.1.3.-, 4.3.2.), encoded by COBRAProtein652 [lp_2554] and COBRAProtein653 [lp_2557].
- D erythro 1 Imidazol 4 yl glycerol 3 phosphate + H → H2O + 3 Imidazol 4 yl 2 oxopropyl phosphate in the cytosol. imidazoleglycerol phosphate dehydratase (EC 4.2.1.19), encoded by COBRAProtein164 [lp_2558].
- L Glutamate + 3 Imidazol 4 yl 2 oxopropyl phosphate → 2 Oxoglutarate + H + L Histidinol phosphate in the cytosol. histidinol phosphate transaminase (EC 2.6.1.9), encoded by COBRAProtein163 [lp_2551].

Genes: COBRAProtein115, COBRAProtein124, COBRAProtein163, COBRAProtein251, COBRAProtein600, COBRAProtein599, COBRAProtein409, COBRAProtein164, COBRAProtein269, COBRAProtein584, COBRAProtein652, COBRAProtein653

Subsystem: Amino acids and related molecules